Shewanella_oneidensis_MR-1_SEED_model (yw595/SEED): Thiamine metabolism
Organism: Shewanella oneidensis
5 reactions and 3 genes.
The model file names no subsystems; reactions are grouped by the subsystem or pathway that their identifiers have in BiGG, VMH, KEGG or MetaCyc, so a group may be only a fragment of its pathway.

1. 1-Deoxy-D-xylulose-5-phosphate pyruvate-lyase (carboxylating) (rxn03909), EC 2.2.1.7
   Pyruvate + H+ + Glyceraldehyde3-phosphate -> CO2 + 1-deoxy-D-xylulose5-phosphate  (cytosol)
   Genes: peg.1378

2. ATP:4-amino-5-hydroxymethyl-2-methylpyrimidine 5-phosphotransferase (rxn02484), EC 2.7.1.49
   ATP + Toxopyrimidine <-> ADP + 4-Amino-5-phosphomethyl-2-methylpyrimidine  (cytosol)
   Genes: peg.2180

3. ATP:4-amino-2-methyl-5-phosphomethylpyrimidine phosphotransferase (rxn03108), EC 2.7.4.7
   ATP + 4-Amino-5-phosphomethyl-2-methylpyrimidine <-> ADP + 4-Amino-2-methyl-5-diphosphomethylpyrimidine  (cytosol)
   Genes: peg.2180

4. 2-Methyl-4-amino-5-hydroxymethylpyrimidine-diphosphate:4-methyl-5- (rxn02305), EC 2.5.1.3
   H+ + 4-Methyl-5--2-phosphoethyl-thiazole + 4-Amino-2-methyl-5-diphosphomethylpyrimidine <-> PPi + Thiamine phosphate  (cytosol)
   Genes: peg.2180

5. ATP:thiamin-phosphate phosphotransferase (rxn00438), EC 2.7.4.16
   ATP + Thiamine phosphate <-> ADP + TPP  (cytosol)
   Genes: peg.3127